De Novo Triacylglycerol Biosynthesis TG(a-25:0/i-15:0/i-22:0) (SMP0110906, PW111949)

Organism: Bos taurus
Category: Metabolite Pathway / Metabolic
Propagated by homology from SMP0039372

Reactions and transport:
1. NADH + Dihydroxyacetone phosphate + Hydrogen Ion => NAD + Glycerol 3-phosphate; catalyst: Glycerol-3-phosphate dehydrogenase [NAD(+)], cytoplasmic (GPD1)
2. Anteisopentacosanoyl-CoA + Glycerol 3-phosphate => Coenzyme A + LPA(a-25:0/0:0); catalyst: Dihydroxyacetone phosphate acyltransferase (GNPAT)
3. Transport: LPA(a-25:0/0:0) [Mitochondrial Outer Membrane] => LPA(a-25:0/0:0) [Endoplasmic Reticulum Membrane]
4. LPA(a-25:0/0:0) + Isopentadecanoyl-CoA => Coenzyme A + PA(a-25:0/i-15:0); catalyst: 1-acyl-sn-glycerol-3-phosphate acyltransferase alpha (AGPAT1)
5. Water + PA(a-25:0/i-15:0) => DG(a-25:0/i-15:0/0:0) + Phosphate; catalyst: Lipin 1 (LPIN1)
6. DG(a-25:0/i-15:0/0:0) + Isodocosanoyl-CoA => Coenzyme A + TG(a-25:0/i-15:0/i-22:0); catalyst: Diacylglycerol O-acyltransferase 1 (DGAT1)

Linked pathways:
Glycolysis via Dihydroxyacetone phosphate

Proteins:
Glycerol-3-phosphate dehydrogenase [NAD(+)], cytoplasmic (GPD1, Q5EA88); Dihydroxyacetone phosphate acyltransferase (GNPAT, A4IF87); Lipin 1 (LPIN1, E1BPE8); Diacylglycerol O-acyltransferase 1 (DGAT1, Q8MK44); 1-acyl-sn-glycerol-3-phosphate acyltransferase alpha (AGPAT1, Q95JH2)

Metabolites:
Anteisopentacosanoyl-CoA; Coenzyme A; DG(a-25:0/i-15:0/0:0); Dihydroxyacetone phosphate; Glycerol 3-phosphate; Hydrogen Ion; Isodocosanoyl-CoA; Isopentadecanoyl-CoA; LPA(a-25:0/0:0); NAD; NADH; PA(a-25:0/i-15:0); Phosphate; TG(a-25:0/i-15:0/i-22:0); Water

Summary:
A triglyceride (TG, triacylglycerol, TAG, or triacylglyceride) is an ester derived from glycerol and three fatty acids. Triglycerides are the main constituents of body fat in humans and other animals, as well as vegetable fat. They are also present in the blood to enable the bidirectional transference of adipose fat and blood glucose from the liver, and are a major component of human skin oils (Wikipedia). De novo biosynthesis of triglycerides is also known as the phosphatidic acid pathway, and it is mainly associated with the liver and adipose tissue. All membrane-localized enzymes are coloured dark green in the image. First, dihydroxyacetone phosphate (or glycerone phosphate) from glycolysis is used by the cytosolic enzyme glycerol-3-phosphate dehydrogenase [NAD(+)] to synthesize sn-glycerol 3-phosphate. Second, the mitochondrial outer membrane enzyme glycerol-3-phosphate acyltransferase esterifies an acyl-group to the sn-1 position of sn-glycerol 3-phosphate to form 1-acyl-sn-glycerol 3-phosphate (lysophosphatidic acid or LPA). The next three steps are localized to the endoplasmic reticulum membrane. The enzyme 1-acyl-sn-glycerol-3-phosphate acyltransferase converts LPA into phosphatidic acid (1,2-diacyl-sn-glycerol 3-phosphate) by esterifying an acyl-group to the sn-2 position of the glycerol backbone. Next, magnesium-dependent phosphatidate phosphatase catalyzes the conversion of phosphatidic acid into diacylglycerol. Last, the enzyme diacylglycerol O-acyltransferase synthesizes triacylglycerol from diacylglycerol and a fatty acyl-CoA.

References:
PMID 8944226, PMID 16305752, PMID 11860120, PMID 19393038, PMID 11827942, PMID 12077321